1244529.3 (emmamglass/PATHGENN): Ether lipid metabolism
Organism: Campylobacter fetus subsp. testudinum Sp3
3 reactions and 3 genes.
The model file names no subsystems; reactions are grouped by the subsystem or pathway that their identifiers have in BiGG, VMH, KEGG or MetaCyc, so a group may be only a fragment of its pathway.
The model names genes by KEGG entries, such as cfp:CR44_01045. These are probably homologs, not this organism's own genes.

1. Plasmanylcholine 2-acylhydrolase, EC 3.1.1.4
   1-Radyl-2-acyl-sn-glycero-3-phosphocholine + H2O ⇌ 1-Alkyl-sn-glycero-3-phosphocholine + Carboxylic acid + H+  (cytosol)
   Genes: cfp:CR44_01045 or dpb:BABL1_gene_172

2. Plasmenylethanolamine 2-acylhydrolase, EC 3.1.1.4
   Plasmenylethanolamine + H2O ⇌ 1-Alkenylglycerophosphoethanolamine + Carboxylic acid + H+  (cytosol)
   Genes: cfp:CR44_01045 or dpb:BABL1_gene_172

3. R07385, EC 3.1.4.4
   H2O + Plasmenylethanolamine ⇌ Aminoethanol + 2-Acyl-1-(1-alkenyl)-sn-glycero-3-phosphate + H+  (cytosol)
   Genes: rmuc:FOB66_16145

Genes: cfp:CR44_01045, dpb:BABL1_gene_172, rmuc:FOB66_16145